Nucleotide salvage pathway in Lactobacillus paracasei subsp. paracasei 8700:2
Subsystem of AGORA 1.03 Lactobacillus paracasei subsp. paracasei 8700:2, a genome-scale metabolic model of Lactobacillus paracasei subsp. paracasei 8700:2. It holds 4 reactions and 4 genes.

- Adenine + 5-Phospho-alpha-D-ribose 1-diphosphate => AMP + Diphosphate in the cytosol. Adenine Phosphoribosyltransferase (EC 2.4.2.7, 2.4.2.8), encoded by 537973.8.peg.992.
- Guanine + 5-Phospho-alpha-D-ribose 1-diphosphate => GMP + Diphosphate in the cytosol. Guanine Phosphoribosyltransferase (EC 2.4.2.22, 2.4.2.7, 2.4.2.8), encoded by 537973.8.peg.1043.
- Hypoxanthine + 5-Phospho-alpha-D-ribose 1-diphosphate => IMP + Diphosphate in the cytosol. Hypoxanthine Phosphoribosyltransferase (Hypoxanthine) (EC 2.4.2.8), encoded by 537973.8.peg.1043.
- 5-Phospho-alpha-D-ribose 1-diphosphate + uracil => Diphosphate + UMP in the cytosol. uracil phosphoribosyltransferase (EC 2.4.2.9), encoded by (537973.8.peg.336 and 537973.8.peg.49) or 537973.8.peg.49.

Genes: 537973.8.peg.992, 537973.8.peg.1043, 537973.8.peg.336, 537973.8.peg.49